Biosynthesis of secondary metabolites - Thermococcus sp. AM4
KEGG pathway tha01110
Organism: Thermococcus sp. AM4 (Prokaryotes > Archaea > Methanobacteriota > Thermococcus)
Derived from the reference map by orthology, which does not show that the pathway is active here.
Class: Pathway map

[C5 isoprenoid biosynthesis, mevalonate pathway, archaea (module M00849, complete in this genome)]
1. Acetyl-CoA <=> Acetoacetyl-CoA. 2 Acetyl-CoA <=> CoA + Acetoacetyl-CoA (R00238, EC 2.3.1.9). Catalysed by acetyl-CoA C-acetyltransferase: TAM4_466.
2. Acetoacetyl-CoA + Acetyl-CoA <=> (S)-3-Hydroxy-3-methylglutaryl-CoA. (S)-3-Hydroxy-3-methylglutaryl-CoA + CoA <=> Acetyl-CoA + H2O + Acetoacetyl-CoA (R01978, EC 2.3.3.10). Catalysed by hydroxymethylglutaryl-CoA synthase: TAM4_592.
3. (S)-3-Hydroxy-3-methylglutaryl-CoA <=> (R)-Mevalonate. (R)-Mevalonate + CoA + 2 NADP+ <=> (S)-3-Hydroxy-3-methylglutaryl-CoA + 2 NADPH + 2 H+ (R02082, EC 1.1.1.34). Catalysed by hydroxymethylglutaryl-CoA reductase (NADPH): TAM4_2137.
4. (R)-Mevalonate <=> (R)-5-Phosphomevalonate. ATP + (R)-Mevalonate <=> ADP + (R)-5-Phosphomevalonate (R02245, EC 2.7.1.36). Catalysed by mevalonate kinase: TAM4_1835.
5. (R)-5-Phosphomevalonate <=> trans-Anhydromevalonate 5-phosphate. (R)-5-Phosphomevalonate <=> trans-Anhydromevalonate 5-phosphate + H2O (R12894, EC 4.2.1.182). Catalysed by phosphomecalonate degydratase small subunit: TAM4_1938; phosphomecalonate degydratase large subunit: TAM4_2182.
6. trans-Anhydromevalonate 5-phosphate <=> Isopentenyl phosphate. trans-Anhydromevalonate 5-phosphate <=> Isopentenyl phosphate + CO2 (R12895, EC 4.1.1.126). Catalysed by flavin prenyltransferase: TAM4_2025; anhydromevalonate phosphate decarboxylase: TAM4_1818.
7. From the product of step 3: (R)-Mevalonate <=> (R)-Mevalonate 3-phosphate. Reaction R10779. No gene is listed for this step.
8. (R)-Mevalonate 3-phosphate <=> (R)-Mevalonate 3,5-bisphosphate. Reaction R10780. No gene is listed for this step.
9. (R)-Mevalonate 3,5-bisphosphate <=> Isopentenyl phosphate. Reaction R10781. No gene is listed for this step.
10. Isopentenyl phosphate <=> Isopentenyl diphosphate. ATP + Isopentenyl phosphate <=> ADP + Isopentenyl diphosphate (R10093, EC 2.7.4.26). Catalysed by isopentenyl phosphate kinase: TAM4_1700.
11. Isopentenyl diphosphate <=> Dimethylallyl diphosphate (R01123, EC 5.3.3.2). Catalysed by isopentenyl-diphosphate Delta-isomerase: TAM4_226.

[dTDP-L-Rha biosynthesis, Glc-1P => dTDP-L-Rha (module M00793, complete in this genome)]
1. D-Glucose 1-phosphate <=> dTDP-glucose. dTTP + D-Glucose 1-phosphate <=> Diphosphate + dTDP-glucose (R02328, EC 2.7.7.24). Catalysed by glucose-1-phosphate thymidylyltransferase: TAM4_181, TAM4_299; UDP-N-acetylglucosamine diphosphorylase / glucose-1-phosphate thymidylyltransferase / UDP-N-acetylgalactosamine diphosphorylase / glucosamine-1-phosphate N-acetyltransferase / galactosamine-1-phosphate N-acetyltransferase: TAM4_697.
2. dTDP-glucose <=> dTDP-4-oxo-6-deoxy-D-glucose. dTDP-glucose <=> dTDP-4-oxo-6-deoxy-D-glucose + H2O (R06513, EC 4.2.1.46). Catalysed by dTDP-glucose 4,6-dehydratase: TAM4_102.
3. dTDP-4-oxo-6-deoxy-D-glucose <=> dTDP-4-dehydro-beta-L-rhamnose (R06514, EC 5.1.3.13). Catalysed by dTDP-4-dehydrorhamnose 3,5-epimerase: TAM4_26.
4. dTDP-4-dehydro-beta-L-rhamnose <=> dTDP-L-rhamnose. dTDP-L-rhamnose + NADP+ <=> dTDP-4-dehydro-beta-L-rhamnose + NADPH + H+ (R02777, EC 1.1.1.133). Catalysed by dTDP-4-dehydrorhamnose reductase: TAM4_308.

[C10-C20 isoprenoid biosynthesis, bacteria (module M00364, complete in this genome)]
1. Dimethylallyl diphosphate + Isopentenyl diphosphate <=> Geranyl diphosphate. Dimethylallyl diphosphate + Isopentenyl diphosphate <=> Diphosphate + Geranyl diphosphate (R01658, EC 2.5.1.1). Catalysed by geranylgeranyl diphosphate synthase, type I: TAM4_318.
2. Geranyl diphosphate + Isopentenyl diphosphate <=> trans,trans-Farnesyl diphosphate. Geranyl diphosphate + Isopentenyl diphosphate <=> Diphosphate + trans,trans-Farnesyl diphosphate (R02003, EC 2.5.1.10). Catalysed by geranylgeranyl diphosphate synthase, type I: TAM4_318.
3. trans,trans-Farnesyl diphosphate + Isopentenyl diphosphate <=> Geranylgeranyl diphosphate. trans,trans-Farnesyl diphosphate + Isopentenyl diphosphate <=> Diphosphate + Geranylgeranyl diphosphate (R02061, EC 2.5.1.29). Catalysed by geranylgeranyl diphosphate synthase, type I: TAM4_318.

[Histidine biosynthesis, PRPP => histidine (module M00026, partly present)]
1. 5-Phospho-alpha-D-ribose 1-diphosphate <=> 1-(5-Phospho-D-ribosyl)-ATP. 1-(5-Phospho-D-ribosyl)-ATP + Diphosphate <=> ATP + 5-Phospho-alpha-D-ribose 1-diphosphate (R01071, EC 2.4.2.17). Catalysed by ATP phosphoribosyltransferase: TAM4_1676; ATP phosphoribosyltransferase regulatory subunit: TAM4_1645.
2. 1-(5-Phospho-D-ribosyl)-ATP <=> Phosphoribosyl-AMP. 1-(5-Phospho-D-ribosyl)-ATP + H2O <=> Phosphoribosyl-AMP + Diphosphate (R04035, EC 3.6.1.31). Catalysed by phosphoribosyl-AMP cyclohydrolase / phosphoribosyl-ATP pyrophosphohydrolase: TAM4_1775.
3. Phosphoribosyl-AMP <=> 5-(5-Phospho-D-ribosylaminoformimino)-1-(5-phosphoribosyl)-imidazole-4-carboxamide. Phosphoribosyl-AMP + H2O <=> 5-(5-Phospho-D-ribosylaminoformimino)-1-(5-phosphoribosyl)-imidazole-4-carboxamide (R04037, EC 3.5.4.19). Catalysed by phosphoribosyl-AMP cyclohydrolase / phosphoribosyl-ATP pyrophosphohydrolase: TAM4_1775.
4. 5-(5-Phospho-D-ribosylaminoformimino)-1-(5-phosphoribosyl)-imidazole-4-carboxamide <=> N-(5'-Phospho-D-1'-ribulosylformimino)-5-amino-1-(5''-phospho-D-ribosyl)-4-imidazolecarboxamide (R04640, EC 5.3.1.16). Catalysed by phosphoribosylformimino-5-aminoimidazole carboxamide ribotide isomerase: TAM4_1848.
5. N-(5'-Phospho-D-1'-ribulosylformimino)-5-amino-1-(5''-phospho-D-ribosyl)-4-imidazolecarboxamide <=> D-erythro-1-(Imidazol-4-yl)glycerol 3-phosphate. N-(5'-Phospho-D-1'-ribulosylformimino)-5-amino-1-(5''-phospho-D-ribosyl)-4-imidazolecarboxamide + L-Glutamine <=> D-erythro-1-(Imidazol-4-yl)glycerol 3-phosphate + 1-(5'-Phosphoribosyl)-5-amino-4-imidazolecarboxamide + L-Glutamate (R04558, EC 4.3.2.10). Catalysed by imidazole glycerol-phosphate synthase subunit HisF: TAM4_1710; imidazole glycerol-phosphate synthase subunit HisH: TAM4_1776.
6. D-erythro-1-(Imidazol-4-yl)glycerol 3-phosphate <=> 3-(Imidazol-4-yl)-2-oxopropyl phosphate. D-erythro-1-(Imidazol-4-yl)glycerol 3-phosphate <=> 3-(Imidazol-4-yl)-2-oxopropyl phosphate + H2O (R03457, EC 4.2.1.19). Catalysed by imidazoleglycerol-phosphate dehydratase: TAM4_1614.
7. 3-(Imidazol-4-yl)-2-oxopropyl phosphate <=> L-Histidinol phosphate. L-Histidinol phosphate + 2-Oxoglutarate <=> 3-(Imidazol-4-yl)-2-oxopropyl phosphate + L-Glutamate (R03243, EC 2.6.1.9). Catalysed by histidinol-phosphate aminotransferase: TAM4_1525, TAM4_983.
8. L-Histidinol phosphate <=> L-Histidinol. Reaction R03013. No gene is listed for this step.
9. L-Histidinol <=> L-Histidinal. L-Histidinol + NAD+ <=> L-Histidinal + NADH + H+ (R03012, EC 1.1.1.23). Catalysed by histidinol dehydrogenase: TAM4_1682.
10. L-Histidinal <=> L-Histidine. L-Histidinal + H2O + NAD+ <=> L-Histidine + NADH + H+ (R01163, EC 1.1.1.23). Catalysed by histidinol dehydrogenase: TAM4_1682.

[Riboflavin biosynthesis, plants and bacteria, GTP => riboflavin/FMN/FAD (module M00125, partly present)]
1. GTP <=> 2,5-Diamino-6-(5-phospho-D-ribosylamino)pyrimidin-4(3H)-one. GTP + 4 H2O <=> Formate + 2,5-Diamino-6-(5-phospho-D-ribosylamino)pyrimidin-4(3H)-one + 2 Orthophosphate (R00425, EC 3.5.4.25). Catalysed by 3,4-dihydroxy 2-butanone 4-phosphate synthase / GTP cyclohydrolase II: TAM4_2081.
2. 2,5-Diamino-6-(5-phospho-D-ribosylamino)pyrimidin-4(3H)-one <=> 5-Amino-6-(5'-phosphoribosylamino)uracil. 2,5-Diamino-6-(5-phospho-D-ribosylamino)pyrimidin-4(3H)-one + H2O <=> 5-Amino-6-(5'-phosphoribosylamino)uracil + Ammonia (R03459, EC 3.5.4.26). Catalysed by diaminohydroxyphosphoribosylaminopyrimidine deaminase / 5-amino-6-(5-phosphoribosylamino)uracil reductase: TAM4_1909.
3. 5-Amino-6-(5'-phosphoribosylamino)uracil <=> 5-Amino-6-(5'-phospho-D-ribitylamino)uracil. 5-Amino-6-(5'-phospho-D-ribitylamino)uracil + NADP+ <=> 5-Amino-6-(5'-phosphoribosylamino)uracil + NADPH + H+ (R03458, EC 1.1.1.193). Catalysed by diaminohydroxyphosphoribosylaminopyrimidine deaminase / 5-amino-6-(5-phosphoribosylamino)uracil reductase: TAM4_1909.
4. 5-Amino-6-(5'-phospho-D-ribitylamino)uracil <=> 5-Amino-6-(1-D-ribitylamino)uracil. Reaction R07280. No gene is listed for this step.
5. New starting compound: D-Ribulose 5-phosphate <=> L-3,4-Dihydroxybutan-2-one 4-phosphate. D-Ribulose 5-phosphate <=> L-3,4-Dihydroxybutan-2-one 4-phosphate + Formate (R07281, EC 4.1.99.12). Catalysed by 3,4-dihydroxy 2-butanone 4-phosphate synthase / GTP cyclohydrolase II: TAM4_2081.
6. 5-Amino-6-(1-D-ribitylamino)uracil + L-3,4-Dihydroxybutan-2-one 4-phosphate <=> 6,7-Dimethyl-8-(D-ribityl)lumazine. 5-Amino-6-(1-D-ribitylamino)uracil + L-3,4-Dihydroxybutan-2-one 4-phosphate <=> 6,7-Dimethyl-8-(D-ribityl)lumazine + 2 H2O + Orthophosphate (R04457, EC 2.5.1.78). Catalysed by 6,7-dimethyl-8-ribityllumazine synthase: TAM4_2362.
7. 6,7-Dimethyl-8-(D-ribityl)lumazine <=> Riboflavin. 2 6,7-Dimethyl-8-(D-ribityl)lumazine <=> Riboflavin + 5-Amino-6-(1-D-ribitylamino)uracil (R00066, EC 2.5.1.9). Catalysed by riboflavin synthase: TAM4_1942.
8. Riboflavin <=> FMN. Reaction R00549. No gene is listed for this step.
9. FMN <=> FAD. ATP + FMN <=> Diphosphate + FAD (R00161, EC 2.7.7.2). Catalysed by FAD synthetase: TAM4_106.

[Further reactions]
2-Methyl-6-phytylquinol <=> 2,3-Dimethyl-5-phytylquinol. 2-Methyl-6-phytylquinol + S-Adenosyl-L-methionine <=> 2,3-Dimethyl-5-phytylquinol + S-Adenosyl-L-homocysteine (R07501, EC 2.1.1.295). Catalysed by MPBQ/MSBQ methyltransferase: TAM4_1741.
6-Geranylgeranyl-2-methylbenzene-1,4-diol <=> 6-Geranylgeranyl-2,3-dimethylbenzene-1,4-diol. S-Adenosyl-L-methionine + 6-Geranylgeranyl-2-methylbenzene-1,4-diol <=> S-Adenosyl-L-homocysteine + 6-Geranylgeranyl-2,3-dimethylbenzene-1,4-diol (R10710, EC 2.1.1.295). Catalysed by MPBQ/MSBQ methyltransferase: TAM4_1741.
L-Glutamate <=> L-Glutamyl-tRNA(Glu). tRNA(Glu) + L-Glutamate + ATP <=> L-Glutamyl-tRNA(Glu) + Diphosphate + AMP (R05578, EC 6.1.1.17). Catalysed by glutamyl-tRNA synthetase: TAM4_1822.
Protoporphyrinogen IX <=> Protoporphyrin. Protoporphyrinogen IX + 3 Quinone <=> Protoporphyrin + 3 Hydroquinone (R09489, EC 1.3.5.3). Catalysed by menaquinone-dependent protoporphyrinogen oxidase: TAM4_2076.
Protoporphyrin <=> Heme. Protoporphyrin + Fe2+ <=> Heme + 2 H+ (R00310, EC 4.98.1.1). Catalysed by protoporphyrin/coproporphyrin ferrochelatase: TAM4_2206.
D-Ribulose 1,5-bisphosphate <=> 2-Phosphoglycolate + 3-Phospho-D-glycerate. D-Ribulose 1,5-bisphosphate + Oxygen <=> 3-Phospho-D-glycerate + 2-Phosphoglycolate (R03140, EC 4.1.1.39). Catalysed by ribulose-bisphosphate carboxylase large chain: TAM4_1764.
2-Phosphoglycolate <=> Glycolate. 2-Phosphoglycolate + H2O <=> Glycolate + Orthophosphate (R01334, EC 3.1.3.18). Catalysed by phosphoglycolate phosphatase: TAM4_1868.
Glyoxylate + L-Glutamate <=> 2-Oxoglutarate + Glycine. Glycine + 2-Oxoglutarate <=> Glyoxylate + L-Glutamate (R00372, EC 2.6.1.-). Catalysed by 2-aminoadipate transaminase: TAM4_626.
Glycine <=> L-Serine. 5,10-Methylenetetrahydrofolate + Glycine + H2O <=> Tetrahydrofolate + L-Serine (R00945, EC 2.1.2.1). Catalysed by glycine hydroxymethyltransferase: TAM4_1931.
Hydroxypyruvate <=> D-Glycerate. D-Glycerate + NAD+ <=> Hydroxypyruvate + NADH + H+ (R01388, EC 1.1.1.26). Catalysed by glyoxylate reductase: TAM4_137, TAM4_909.
Glycine <=> Ammonia. Glycine + Tetrahydrofolate + NAD+ <=> 5,10-Methylenetetrahydrofolate + Ammonia + CO2 + NADH + H+ (R01221, EC 1.4.1.27). Catalysed by glycine cleavage system P protein (glycine dehydrogenase) subunit 1: TAM4_1744; glycine cleavage system P protein (glycine dehydrogenase) subunit 2: TAM4_1701; glycine cleavage system T protein (aminomethyltransferase): TAM4_1339; glycine cleavage system H protein: TAM4_835.
Demethylmenaquinol <=> Menaquinol. Demethylmenaquinol + S-Adenosyl-L-methionine <=> Menaquinol + S-Adenosyl-L-homocysteine (R09736, EC 2.1.1.163). Catalysed by demethylmenaquinone methyltransferase / 2-methoxy-6-polyprenyl-1,4-benzoquinol methylase: TAM4_2017.
4-Hydroxybenzoate + all-trans-Polyprenyl diphosphate <=> 4-Hydroxy-3-polyprenylbenzoate. all-trans-Polyprenyl diphosphate + 4-Hydroxybenzoate <=> 4-Hydroxy-3-polyprenylbenzoate + Diphosphate (R05000, EC 2.5.1.39). Catalysed by 4-hydroxybenzoate polyprenyltransferase: TAM4_2363.
4-Hydroxy-3-polyprenylbenzoate <=> 2-Polyprenylphenol. 2-Polyprenylphenol + CO2 <=> 4-Hydroxy-3-polyprenylbenzoate (R04985, EC 4.1.1.98). Catalysed by 4-hydroxy-3-polyprenylbenzoate decarboxylase: TAM4_1993; flavin prenyltransferase: TAM4_2025.
2-Methoxy-6-all-trans-polyprenyl-1,4-benzoquinol <=> 5-Methoxy-2-methyl-3-(all-trans-polyprenyl)benzene-1,4-diol. S-Adenosyl-L-methionine + 2-Methoxy-6-all-trans-polyprenyl-1,4-benzoquinol <=> S-Adenosyl-L-homocysteine + 5-Methoxy-2-methyl-3-(all-trans-polyprenyl)benzene-1,4-diol (R09737, EC 2.1.1.201). Catalysed by demethylmenaquinone methyltransferase / 2-methoxy-6-polyprenyl-1,4-benzoquinol methylase: TAM4_2017.
D-Fructose 6-phosphate <=> D-Mannose 6-phosphate. D-Mannose 6-phosphate <=> D-Fructose 6-phosphate (R00772, EC 5.3.1.8). Catalysed by mannose-1-phosphate guanylyltransferase / mannose-6-phosphate isomerase: TAM4_856.
D-Mannose 6-phosphate <=> D-Mannose 1-phosphate (R01818, EC 5.4.2.8). Catalysed by phosphomannomutase / phosphoglucomutase: TAM4_546.
D-Mannose 1-phosphate <=> GDP-mannose. GTP + D-Mannose 1-phosphate <=> Diphosphate + GDP-mannose (R00885, EC 2.7.7.13). Catalysed by mannose-1-phosphate guanylyltransferase: TAM4_2212, TAM4_860; mannose-1-phosphate guanylyltransferase / mannose-6-phosphate isomerase: TAM4_856.
Indoleglycerol phosphate <=> Indole. Indoleglycerol phosphate <=> Indole + D-Glyceraldehyde 3-phosphate (R02340, EC 4.2.1.20). Catalysed by tryptophan synthase beta chain: TAM4_288.
L-Methionine <=> S-Adenosyl-L-methionine. Orthophosphate + Diphosphate + S-Adenosyl-L-methionine <=> ATP + L-Methionine + H2O (R00177, EC 2.5.1.6). Catalysed by S-adenosylmethionine synthetase: TAM4_2471.
meso-2,6-Diaminoheptanedioate <=> L-Lysine. meso-2,6-Diaminoheptanedioate <=> L-Lysine + CO2 (R00451, EC 4.1.1.20). Catalysed by diaminopimelate decarboxylase: TAM4_1880.
ADP-glucose <=> Amylose. ADP-glucose + Amylose <=> ADP + Amylose (R02421, EC 2.4.1.242). Catalysed by glycogen synthase: TAM4_616.
Amylose <=> Starch (R02110, EC 2.4.1.18). Catalysed by 1,4-alpha-glucan branching enzyme: TAM4_1516.
Ammonia <=> L-Glutamine. ATP + L-Glutamate + Ammonia <=> ADP + Orthophosphate + L-Glutamine (R00253, EC 6.3.1.2). Catalysed by glutamine synthetase: TAM4_1390.
Carbamoyl phosphate <=> L-Citrulline. Carbamoyl phosphate + L-Ornithine <=> Orthophosphate + L-Citrulline (R01398, EC 2.1.3.3). Catalysed by ornithine carbamoyltransferase: TAM4_1861.
Indoleglycerol phosphate <=> L-Tryptophan. L-Serine + Indoleglycerol phosphate <=> L-Tryptophan + D-Glyceraldehyde 3-phosphate + H2O (R02722, EC 4.2.1.20). Catalysed by tryptophan synthase beta chain: TAM4_288.
3-Methyl-2-oxobutanoic acid <=> 2-Dehydropantoate. 5,10-Methylenetetrahydrofolate + 3-Methyl-2-oxobutanoic acid + H2O <=> Tetrahydrofolate + 2-Dehydropantoate (R01226, EC 2.1.2.11). Catalysed by 3-methyl-2-oxobutanoate hydroxymethyltransferase: TAM4_1533.
2-Dehydropantoate <=> (R)-Pantoate. (R)-Pantoate + NADP+ <=> 2-Dehydropantoate + NADPH + H+ (R02472, EC 1.1.1.169). Catalysed by 2-dehydropantoate 2-reductase: TAM4_1233.
L-Aspartate <=> beta-Alanine. L-Aspartate <=> beta-Alanine + CO2 (R00489, EC 4.1.1.11). Catalysed by tyrosine decarboxylase / aspartate 1-decarboxylase: TAM4_357.
L-Aspartate 4-semialdehyde <=> L-Homoserine. L-Homoserine + NAD+ <=> L-Aspartate 4-semialdehyde + NADH + H+ (R01773, EC 1.1.1.3). Catalysed by homoserine dehydrogenase: TAM4_378.
L-Aspartate 4-semialdehyde <=> L-Homoserine. L-Homoserine + NADP+ <=> L-Aspartate 4-semialdehyde + NADPH + H+ (R01775, EC 1.1.1.3). Catalysed by homoserine dehydrogenase: TAM4_378.
O-Phospho-L-homoserine <=> L-Threonine. O-Phospho-L-homoserine + H2O <=> L-Threonine + Orthophosphate (R01466, EC 4.2.3.1). Catalysed by threonine synthase: TAM4_156, TAM4_1634.
Phenylpyruvate <=> L-Phenylalanine. L-Phenylalanine + 2-Oxoglutarate <=> Phenylpyruvate + L-Glutamate (R00694, EC 2.6.1.1, 2.6.1.9). Catalysed by aspartate aminotransferase: TAM4_36; histidinol-phosphate aminotransferase: TAM4_1525, TAM4_983.
Fe-coproporphyrin III <=> Heme. Fe-coproporphyrin III + 2 S-Adenosyl-L-methionine <=> Heme + 2 CO2 + 2 5'-Deoxyadenosine + 2 L-Methionine (R12002, EC 1.3.98.6). Catalysed by AdoMet-dependent heme synthase: TAM4_2088.
2-Methyl-6-solanyl-1,4-benzoquinol <=> Plastoquinol-9. S-Adenosyl-L-methionine + 2-Methyl-6-solanyl-1,4-benzoquinol <=> S-Adenosyl-L-homocysteine + Plastoquinol-9 (R10709, EC 2.1.1.295). Catalysed by MPBQ/MSBQ methyltransferase: TAM4_1741.
Acetate <=> Acetyl-CoA. ATP + Acetate + CoA <=> AMP + Diphosphate + Acetyl-CoA (R00235, EC 6.2.1.1). Catalysed by acetyl-CoA synthetase: TAM4_1436.
Malonyl-CoA <=> Dodecanoyl-[acyl-carrier protein]. Malonyl-CoA + Acetyl-CoA <=> Dodecanoyl-[acyl-carrier protein] (R11671). Catalysed by 3-oxoacyl-[acyl-carrier protein] reductase: TAM4_2165, TAM4_537.
L-Aspartate <=> Oxaloacetate. L-Aspartate + 2-Oxoglutarate <=> Oxaloacetate + L-Glutamate (R00355, EC 2.6.1.1). Catalysed by aspartate aminotransferase: TAM4_36.
Glycerone phosphate <=> sn-Glycerol 1-phosphate. sn-Glycerol 1-phosphate + NAD+ <=> Glycerone phosphate + NADH + H+ (R05679, EC 1.1.1.261). Catalysed by glycerol-1-phosphate dehydrogenase [NAD(P)+]: TAM4_1506.
sn-Glycerol 1-phosphate <=> 3-(O-Geranylgeranyl)-sn-glycerol 1-phosphate. Geranylgeranyl diphosphate + sn-Glycerol 1-phosphate <=> Diphosphate + 3-(O-Geranylgeranyl)-sn-glycerol 1-phosphate (R04158, EC 2.5.1.41). Catalysed by phosphoglycerol geranylgeranyltransferase: TAM4_2030.
3-(O-Geranylgeranyl)-sn-glycerol 1-phosphate <=> 2,3-Bis-(O-geranylgeranyl)-sn-glycerol 1-phosphate. Geranylgeranyl diphosphate + 3-(O-Geranylgeranyl)-sn-glycerol 1-phosphate <=> Diphosphate + 2,3-Bis-(O-geranylgeranyl)-sn-glycerol 1-phosphate (R04520, EC 2.5.1.42). Catalysed by geranylgeranylglycerol-phosphate geranylgeranyltransferase: TAM4_1485.
2,3-Bis-(O-geranylgeranyl)-sn-glycerol 1-phosphate <=> CDP-2,3-bis-(O-geranylgeranyl)-sn-glycerol. CTP + 2,3-Bis-(O-geranylgeranyl)-sn-glycerol 1-phosphate <=> Diphosphate + CDP-2,3-bis-(O-geranylgeranyl)-sn-glycerol (R08966, EC 2.7.7.67). Catalysed by CDP-2,3-bis-(O-geranylgeranyl)-sn-glycerol synthase: TAM4_297.
2,3-Bis-(O-geranylgeranyl)-sn-glycerol 1-phosphate <=> 2,3-Bis-(O-phytanyl)-sn-glycerol 1-phosphate. 2,3-Bis-(O-phytanyl)-sn-glycerol 1-phosphate + 8 NAD+ <=> 2,3-Bis-(O-geranylgeranyl)-sn-glycerol 1-phosphate + 8 NADH + 8 H+ (R10325, EC 1.3.1.101). Catalysed by digeranylgeranylglycerophospholipid reductase: TAM4_1982.
2,3-Bis-(O-geranylgeranyl)-sn-glycerol 1-phosphate <=> 2,3-Bis-(O-phytanyl)-sn-glycerol 1-phosphate. 2,3-Bis-(O-phytanyl)-sn-glycerol 1-phosphate + 8 NADP+ <=> 2,3-Bis-(O-geranylgeranyl)-sn-glycerol 1-phosphate + 8 NADPH + 8 H+ (R10326, EC 1.3.1.101). Catalysed by digeranylgeranylglycerophospholipid reductase: TAM4_1982.
2,3-Bis-(O-geranylgeranyl)-sn-glycerol 1-phosphate <=> 2,3-Bis-(O-phytanyl)-sn-glycerol 1-phosphate. 2,3-Bis-(O-phytanyl)-sn-glycerol 1-phosphate + Acceptor <=> 2,3-Bis-(O-geranylgeranyl)-sn-glycerol 1-phosphate + Reduced acceptor (R10331, EC 1.3.7.11). Catalysed by digeranylgeranylglycerophospholipid reductase: TAM4_1982.
Glycerone phosphate <=> sn-Glycerol 1-phosphate. sn-Glycerol 1-phosphate + NADP+ <=> Glycerone phosphate + NADPH + H+ (R05680, EC 1.1.1.261). Catalysed by glycerol-1-phosphate dehydrogenase [NAD(P)+]: TAM4_1506.
Pyruvate <=> Phosphoenolpyruvate. ATP + Pyruvate + H2O <=> AMP + Phosphoenolpyruvate + Orthophosphate (R00199, EC 2.7.9.2). Catalysed by pyruvate, water dikinase: TAM4_928.
Pyruvate <=> Phosphoenolpyruvate. ATP + Pyruvate <=> ADP + Phosphoenolpyruvate (R00200, EC 2.7.1.40). Catalysed by pyruvate kinase: TAM4_1686.
Pyruvate <=> Acetyl-CoA. 2 Reduced ferredoxin + Acetyl-CoA + CO2 + 2 H+ <=> 2 Oxidized ferredoxin + Pyruvate + CoA (R01196, EC 1.2.7.1, 1.2.7.11). Catalysed by pyruvate ferredoxin oxidoreductase alpha subunit: TAM4_1335; pyruvate ferredoxin oxidoreductase beta subunit: TAM4_1386; pyruvate ferredoxin oxidoreductase delta subunit: TAM4_1397; 2-oxoglutarate/2-oxoacid ferredoxin oxidoreductase subunit alpha: TAM4_1882, TAM4_2160; 2-oxoglutarate/2-oxoacid ferredoxin oxidoreductase subunit beta: TAM4_1941, TAM4_2188; 2-oxoisovalerate/pyruvate ferredoxin oxidoreductase gamma subunit: TAM4_1107.
Oxaloacetate <=> Phosphoenolpyruvate. GTP + Oxaloacetate <=> GDP + Phosphoenolpyruvate + CO2 (R00431, EC 4.1.1.32). Catalysed by phosphoenolpyruvate carboxykinase (GTP): TAM4_1562.
Oxaloacetate <=> Phosphoenolpyruvate. ITP + Oxaloacetate <=> IDP + Phosphoenolpyruvate + CO2 (R00726, EC 4.1.1.32). Catalysed by phosphoenolpyruvate carboxykinase (GTP): TAM4_1562.
4-Coumarate <=> 4-Hydroxystyrene. 4-Coumarate <=> 4-Hydroxystyrene + CO2 (R02952, EC 4.1.1.102). Catalysed by flavin prenyltransferase: TAM4_2025.
L-Tyrosine <=> 3-(4-Hydroxyphenyl)pyruvate. L-Tyrosine + 2-Oxoglutarate <=> 3-(4-Hydroxyphenyl)pyruvate + L-Glutamate (R00734, EC 2.6.1.1, 2.6.1.9). Catalysed by aspartate aminotransferase: TAM4_36; histidinol-phosphate aminotransferase: TAM4_1525, TAM4_983.
L-Tyrosine <=> Tyramine. L-Tyrosine <=> Tyramine + CO2 (R00736, EC 4.1.1.25). Catalysed by tyrosine decarboxylase / aspartate 1-decarboxylase: TAM4_357.
2-Oxoglutarate <=> Succinyl-CoA. 2 Reduced ferredoxin + Succinyl-CoA + CO2 + 2 H+ <=> 2 Oxidized ferredoxin + 2-Oxoglutarate + CoA (R01197, EC 1.2.7.11, 1.2.7.3). Catalysed by 2-oxoglutarate/2-oxoacid ferredoxin oxidoreductase subunit alpha: TAM4_1882, TAM4_2160; 2-oxoglutarate/2-oxoacid ferredoxin oxidoreductase subunit beta: TAM4_1941, TAM4_2188; 2-oxoglutarate ferredoxin oxidoreductase subunit delta: TAM4_2091; 2-oxoglutarate ferredoxin oxidoreductase subunit gamma: TAM4_1869, TAM4_1911.
L-Glutamate <=> 2-Oxoglutarate. 2 L-Glutamate + NADP+ <=> L-Glutamine + 2-Oxoglutarate + NADPH + H+ (R00114, EC 1.4.1.13). Catalysed by glutamate synthase (NADPH) small chain: TAM4_1090, TAM4_594, TAM4_608, TAM4_859.
3-Phospho-D-glycerate <=> 3-Phospho-D-glyceroyl phosphate. ATP + 3-Phospho-D-glycerate <=> ADP + 3-Phospho-D-glyceroyl phosphate (R01512, EC 2.7.2.3). Catalysed by phosphoglycerate kinase: TAM4_1988.
3-Phospho-D-glycerate <=> 3-Phosphonooxypyruvate. 3-Phospho-D-glycerate + NAD+ <=> 3-Phosphonooxypyruvate + NADH + H+ (R01513, EC 1.1.1.95). Catalysed by D-3-phosphoglycerate dehydrogenase / 2-oxoglutarate reductase: TAM4_1348.
L-Serine <=> O-Phospho-L-serine. O-Phospho-L-serine + H2O <=> L-Serine + Orthophosphate (R00582, EC 3.1.3.3). Catalysed by phosphoserine phosphatase: TAM4_704.
O-Phospho-L-serine <=> 3-Phosphonooxypyruvate. O-Phospho-L-serine + 2-Oxoglutarate <=> 3-Phosphonooxypyruvate + L-Glutamate (R04173, EC 2.6.1.52). Catalysed by phosphoserine transaminase: TAM4_120.
D-Glycerate <=> 2-Phospho-D-glycerate. D-Glycerate + ATP <=> 2-Phospho-D-glycerate + ADP (R08572, EC 2.7.1.165). Catalysed by glycerate 2-kinase: TAM4_501.
2-Phospho-D-glycerate <=> Phosphoenolpyruvate. 2-Phospho-D-glycerate <=> Phosphoenolpyruvate + H2O (R00658, EC 4.2.1.11). Catalysed by enolase 1/2/3: TAM4_1197, TAM4_204.
2-Phospho-D-glycerate <=> 3-Phospho-D-glycerate (R01518, EC 5.4.2.12). Catalysed by 2,3-bisphosphoglycerate-independent phosphoglycerate mutase: TAM4_869.
Ammonia <=> Carbamoyl phosphate. ATP + Ammonia + HCO3- <=> ADP + Carbamoyl phosphate + H2O (R00150, EC 2.7.2.2). Catalysed by carbamate kinase: TAM4_1238.
Ammonia <=> L-Glutamine. L-Glutamine + H2O <=> L-Glutamate + Ammonia (R00256, EC 3.5.1.2). Catalysed by phosphoribosylformylglycinamidine synthase subunit PurQ / glutaminase: TAM4_978.
L-Proline <=> (S)-1-Pyrroline-5-carboxylate. L-Proline + NAD+ <=> (S)-1-Pyrroline-5-carboxylate + NADH + H+ (R01248, EC 1.5.1.2). Catalysed by pyrroline-5-carboxylate reductase: TAM4_1500.
L-Proline <=> (S)-1-Pyrroline-5-carboxylate. L-Proline + NADP+ <=> (S)-1-Pyrroline-5-carboxylate + NADPH + H+ (R01251, EC 1.5.1.2). Catalysed by pyrroline-5-carboxylate reductase: TAM4_1500.
ATP + Glycerol <=> ADP + sn-Glycerol 3-phosphate (R00847, EC 2.7.1.30). Catalysed by glycerol kinase: TAM4_90.
ADP <=> ATP. ATP + H2O <=> ADP + Orthophosphate (R00086, EC 3.6.1.15). Catalysed by nucleoside-triphosphatase: TAM4_1678.
ADP <=> ATP. ATP + NDP <=> ADP + Nucleoside triphosphate (R00331, EC 2.7.4.6). Catalysed by nucleoside-diphosphate kinase: TAM4_303.
S-Adenosylmethioninamine + Putrescine <=> Spermidine. S-Adenosylmethioninamine + Putrescine <=> 5'-Methylthioadenosine + Spermidine (R01920, EC 2.5.1.16). Catalysed by spermidine synthase: TAM4_795.
sn-Glycerol 3-phosphate <=> Glycerone phosphate. sn-Glycerol 3-phosphate + FAD <=> Glycerone phosphate + FADH2 (R00848, EC 1.1.5.3). Catalysed by glycerol-3-phosphate dehydrogenase: TAM4_83.
2-Polyprenyl-6-methoxy-1,4-benzoquinone <=> 2-Polyprenyl-3-methyl-6-methoxy-1,4-benzoquinone. 2-Polyprenyl-6-methoxy-1,4-benzoquinone + S-Adenosyl-L-methionine <=> 2-Polyprenyl-3-methyl-6-methoxy-1,4-benzoquinone + S-Adenosyl-L-homocysteine (R08774). Catalysed by demethylmenaquinone methyltransferase / 2-methoxy-6-polyprenyl-1,4-benzoquinol methylase: TAM4_2017.
D-Fructose 1,6-bisphosphate <=> Glycerone phosphate + D-Glyceraldehyde 3-phosphate (R01068, EC 4.1.2.13). Catalysed by fructose 1,6-bisphosphate aldolase/phosphatase: TAM4_1210; fructose-bisphosphate aldolase, class I: TAM4_1624.
D-Glyceraldehyde 3-phosphate <=> Glycerone phosphate (R01015, EC 5.3.1.1). Catalysed by triosephosphate isomerase (TIM): TAM4_1330.
D-Glyceraldehyde 3-phosphate <=> 3-Phospho-D-glyceroyl phosphate. D-Glyceraldehyde 3-phosphate + Orthophosphate + NAD+ <=> 3-Phospho-D-glyceroyl phosphate + NADH + H+ (R01061, EC 1.2.1.59). Catalysed by glyceraldehyde-3-phosphate dehydrogenase (NAD(P)+) (phosphorylating): TAM4_1537.
D-Glyceraldehyde 3-phosphate <=> 3-Phospho-D-glyceroyl phosphate. D-Glyceraldehyde 3-phosphate + Orthophosphate + NADP+ <=> 3-Phospho-D-glyceroyl phosphate + NADPH + H+ (R01063, EC 1.2.1.59). Catalysed by glyceraldehyde-3-phosphate dehydrogenase (NAD(P)+) (phosphorylating): TAM4_1537.
D-Ribose 5-phosphate <=> 5-Phospho-alpha-D-ribose 1-diphosphate. ATP + D-Ribose 5-phosphate <=> AMP + 5-Phospho-alpha-D-ribose 1-diphosphate (R01049, EC 2.7.6.1). Catalysed by ribose-phosphate pyrophosphokinase: TAM4_93.
D-Ribose 5-phosphate <=> D-Ribulose 5-phosphate (R01056, EC 5.3.1.6). Catalysed by ribose 5-phosphate isomerase A: TAM4_133.
D-Fructose 6-phosphate <=> D-Fructose 1,6-bisphosphate. D-Fructose 1,6-bisphosphate + H2O <=> D-Fructose 6-phosphate + Orthophosphate (R00762, EC 3.1.3.11). Catalysed by fructose 1,6-bisphosphate aldolase/phosphatase: TAM4_1210.
D-Fructose 6-phosphate <=> D-Fructose 1,6-bisphosphate. ADP + D-Fructose 6-phosphate <=> AMP + D-Fructose 1,6-bisphosphate (R05805, EC 2.7.1.146). Catalysed by ADP-dependent phosphofructokinase/glucokinase: TAM4_1728, TAM4_738.
L-2-Aminoadipate <=> 2-Oxoadipate. L-2-Aminoadipate + 2-Oxoglutarate <=> 2-Oxoadipate + L-Glutamate (R01939, EC 2.6.1.39). Catalysed by 2-aminoadipate transaminase: TAM4_626.
Indole <=> L-Tryptophan. L-Serine + Indole <=> L-Tryptophan + H2O (R00674, EC 4.2.1.20). Catalysed by tryptophan synthase beta chain: TAM4_288.
S-Adenosyl-L-methionine <=> S-Adenosylmethioninamine. S-Adenosyl-L-methionine + H+ <=> S-Adenosylmethioninamine + CO2 (R00178, EC 4.1.1.50). Catalysed by S-adenosylmethionine decarboxylase: TAM4_1241.
L-Arginine <=> Agmatine. L-Arginine <=> Agmatine + CO2 (R00566, EC 4.1.1.19). Catalysed by arginine decarboxylase: TAM4_904.
Agmatine <=> Putrescine. Agmatine + H2O <=> Putrescine + Urea (R01157, EC 3.5.3.11). Catalysed by agmatinase: TAM4_1831, TAM4_548.
N1-(3-Aminopropyl)agmatine <=> Spermidine. N1-(3-Aminopropyl)agmatine + H2O <=> Spermidine + Urea (R10347, EC 3.5.3.24). Catalysed by N1-aminopropylagmatine ureohydrolase: TAM4_548.
(S)-Malate <=> Fumarate. (S)-Malate <=> Fumarate + H2O (R01082, EC 4.2.1.2). Catalysed by fumarate hydratase subunit alpha: TAM4_1379; fumarate hydratase subunit beta: TAM4_1288.
D-Glucose 1-phosphate <=> alpha-D-Glucose 6-phosphate (R00959, EC 5.4.2.2). Catalysed by phosphomannomutase / phosphoglucomutase: TAM4_546.
alpha-D-Glucose 6-phosphate <=> beta-D-Glucose 6-phosphate (R02739, EC 5.3.1.9). Catalysed by glucose-6-phosphate isomerase, archaeal: TAM4_2347.
alpha-D-Glucose 6-phosphate <=> beta-D-Fructose 6-phosphate (R02740, EC 5.3.1.9). Catalysed by glucose-6-phosphate isomerase, archaeal: TAM4_2347.
alpha-D-Glucose 6-phosphate <=> D-Fructose 6-phosphate (R13199, EC 5.3.1.9). Catalysed by glucose-6-phosphate isomerase, archaeal: TAM4_2347.
D-Glucose 1-phosphate <=> D-Glucose 6-phosphate (R08639, EC 5.4.2.2). Catalysed by phosphomannomutase / phosphoglucomutase: TAM4_546.
D-Glucose 6-phosphate <=> D-Fructose 6-phosphate (R00771, EC 5.3.1.9). Catalysed by glucose-6-phosphate isomerase, archaeal: TAM4_2347.
D-Glucose 6-phosphate <=> 1D-myo-Inositol 3-phosphate (R07324, EC 5.5.1.4). Catalysed by myo-inositol-1-phosphate synthase: TAM4_329.
1D-myo-Inositol 3-phosphate <=> myo-Inositol. 1D-myo-Inositol 3-phosphate + H2O <=> myo-Inositol + Orthophosphate (R01187, EC 3.1.3.25). Catalysed by myo-inositol-1(or 4)-monophosphatase: TAM4_1800.
Starch <=> D-Glucose 1-phosphate. Starch + Orthophosphate <=> Amylose + D-Glucose 1-phosphate (R02111, EC 2.4.1.1). Catalysed by glycogen phosphorylase: TAM4_1498; 4-alpha-glucanotransferase: TAM4_15.
Starch <=> Maltose + Dextrin. Starch <=> Dextrin + Maltose (R02112, EC 3.2.1.1, 3.2.1.133). Catalysed by alpha-amylase: TAM4_1203; cyclomaltodextrinase / maltogenic alpha-amylase / neopullulanase: TAM4_1607, TAM4_475.
Maltodextrin <=> Maltose. Maltodextrin + H2O <=> Maltose (R11262, EC 3.2.1.1, 3.2.1.133). Catalysed by alpha-amylase: TAM4_1203; cyclomaltodextrinase / maltogenic alpha-amylase / neopullulanase: TAM4_1607, TAM4_475.
Fe-coproporphyrin III <=> Coproporphyrin III. Fe-coproporphyrin III + 2 H+ <=> Coproporphyrin III + Fe2+ (R11329, EC 4.99.1.9). Catalysed by protoporphyrin/coproporphyrin ferrochelatase: TAM4_2206.
AMP <=> ADP. ATP + AMP <=> 2 ADP (R00127, EC 2.7.4.3). Catalysed by adenylate kinase: TAM4_144, TAM4_148, TAM4_927; adenylate kinase: TAM4_1872.
IMP <=> Xanthosine 5'-phosphate. IMP + NAD+ + H2O <=> Xanthosine 5'-phosphate + NADH + H+ (R01130, EC 1.1.1.205). Catalysed by IMP dehydrogenase: TAM4_493.
Xanthosine 5'-phosphate <=> Xanthosine. Xanthosine 5'-phosphate + H2O <=> Xanthosine + Orthophosphate (R02719, EC 3.1.3.5). Catalysed by 5'/3'-nucleotidase: TAM4_1948.
L-Asparagine <=> L-Aspartate. L-Asparagine + H2O <=> L-Aspartate + Ammonia (R00485, EC 3.5.1.1). Catalysed by L-asparaginase: TAM4_1473; L-asparaginase / beta-aspartyl-peptidase: TAM4_1476.
L-Asparagine <=> L-Aspartate. ATP + L-Aspartate + L-Glutamine + H2O <=> AMP + Diphosphate + L-Asparagine + L-Glutamate (R00578, EC 6.3.5.4). Catalysed by asparagine synthase (glutamine-hydrolysing): TAM4_312.
N-Acetylornithine <=> L-Ornithine. N-Acetylornithine + H2O <=> Acetate + L-Ornithine (R00669, EC 3.5.1.16). Catalysed by acetylornithine deacetylase: TAM4_1545.
5-Phosphoribosylamine <=> 5-Phospho-alpha-D-ribose 1-diphosphate. 5-Phosphoribosylamine + Diphosphate + L-Glutamate <=> L-Glutamine + 5-Phospho-alpha-D-ribose 1-diphosphate + H2O (R01072, EC 2.4.2.14). Catalysed by amidophosphoribosyltransferase: TAM4_621.
beta-D-Glucose <=> beta-D-Glucose 6-phosphate. beta-D-Glucose + ADP <=> beta-D-Glucose 6-phosphate + AMP (R09086, EC 2.7.1.147). Catalysed by ADP-dependent phosphofructokinase/glucokinase: TAM4_1728, TAM4_738.
5-Phosphoribosylamine <=> 5'-Phosphoribosylglycinamide. ATP + 5-Phosphoribosylamine + Glycine <=> ADP + Orthophosphate + 5'-Phosphoribosylglycinamide (R04144, EC 6.3.4.13). Catalysed by phosphoribosylamine---glycine ligase: TAM4_774.
5'-Phosphoribosyl-N-formylglycinamide <=> 2-(Formamido)-N1-(5'-phosphoribosyl)acetamidine. ATP + 5'-Phosphoribosyl-N-formylglycinamide + L-Glutamine + H2O <=> ADP + Orthophosphate + 2-(Formamido)-N1-(5'-phosphoribosyl)acetamidine + L-Glutamate (R04463, EC 6.3.5.3). Catalysed by phosphoribosylformylglycinamidine synthase subunit PurS: TAM4_641; phosphoribosylformylglycinamidine synthase subunit PurQ / glutaminase: TAM4_978; phosphoribosylformylglycinamidine synthase subunit PurL: TAM4_973.
2-(Formamido)-N1-(5'-phosphoribosyl)acetamidine <=> Aminoimidazole ribotide. ATP + 2-(Formamido)-N1-(5'-phosphoribosyl)acetamidine <=> ADP + Orthophosphate + Aminoimidazole ribotide (R04208, EC 6.3.3.1). Catalysed by phosphoribosylformylglycinamidine cyclo-ligase: TAM4_888.
5-Carboxyamino-1-(5-phospho-D-ribosyl)imidazole <=> 1-(5-Phospho-D-ribosyl)-5-amino-4-imidazolecarboxylate (R07405, EC 5.4.99.18). Catalysed by 5-(carboxyamino)imidazole ribonucleotide mutase: TAM4_632.
1-(5-Phospho-D-ribosyl)-5-amino-4-imidazolecarboxylate <=> 1-(5'-Phosphoribosyl)-5-amino-4-(N-succinocarboxamide)-imidazole. ATP + 1-(5-Phospho-D-ribosyl)-5-amino-4-imidazolecarboxylate + L-Aspartate <=> ADP + Orthophosphate + 1-(5'-Phosphoribosyl)-5-amino-4-(N-succinocarboxamide)-imidazole (R04591, EC 6.3.2.6). Catalysed by phosphoribosylaminoimidazole-succinocarboxamide synthase: TAM4_716.
1-(5'-Phosphoribosyl)-5-amino-4-(N-succinocarboxamide)-imidazole <=> 1-(5'-Phosphoribosyl)-5-amino-4-imidazolecarboxamide. 1-(5'-Phosphoribosyl)-5-amino-4-(N-succinocarboxamide)-imidazole <=> Fumarate + 1-(5'-Phosphoribosyl)-5-amino-4-imidazolecarboxamide (R04559, EC 4.3.2.2). Catalysed by adenylosuccinate lyase: TAM4_1561.
1-(5'-Phosphoribosyl)-5-amino-4-imidazolecarboxamide <=> 1-(5'-Phosphoribosyl)-5-formamido-4-imidazolecarboxamide. Formate + ATP + 1-(5'-Phosphoribosyl)-5-amino-4-imidazolecarboxamide <=> ADP + Orthophosphate + 1-(5'-Phosphoribosyl)-5-formamido-4-imidazolecarboxamide (R06975, EC 6.3.4.23). Catalysed by 5-formaminoimidazole-4-carboxamide-1-(beta)-D-ribofuranosyl 5'-monophosphate synthetase: TAM4_1003, TAM4_813.
5'-Phosphoribosylglycinamide <=> 5'-Phosphoribosyl-N-formylglycinamide. Formate + ATP + 5'-Phosphoribosylglycinamide <=> ADP + Orthophosphate + 5'-Phosphoribosyl-N-formylglycinamide (R06974, EC 6.3.1.21). Catalysed by phosphoribosylglycinamide formyltransferase 2: TAM4_553.
2-Octaprenyl-6-methoxy-1,4-benzoquinone <=> 2-Octaprenyl-3-methyl-6-methoxy-1,4-benzoquinone. 2-Octaprenyl-6-methoxy-1,4-benzoquinone + S-Adenosyl-L-methionine <=> 2-Octaprenyl-3-methyl-6-methoxy-1,4-benzoquinone + S-Adenosyl-L-homocysteine (R04990). Catalysed by demethylmenaquinone methyltransferase / 2-methoxy-6-polyprenyl-1,4-benzoquinol methylase: TAM4_2017.
alpha-D-Glucose <=> alpha-D-Glucose 6-phosphate. alpha-D-Glucose + ADP <=> alpha-D-Glucose 6-phosphate + AMP (R09085, EC 2.7.1.147). Catalysed by ADP-dependent phosphofructokinase/glucokinase: TAM4_1728, TAM4_738.
UDP-glucose <=> D-Glucose 1-phosphate. UTP + D-Glucose 1-phosphate <=> Diphosphate + UDP-glucose (R00289, EC 2.7.7.9). Catalysed by UTP--glucose-1-phosphate uridylyltransferase: TAM4_151.
UDP-glucose <=> Amylose. UDP-glucose + Amylose <=> UDP + Amylose (R00292, EC 2.4.1.242). Catalysed by glycogen synthase: TAM4_616.

[Modules complete in this genome]
C10-C20 isoprenoid biosynthesis, bacteria (M00364)
C10-C20 isoprenoid biosynthesis, archaea (M00365)
C5 isoprenoid biosynthesis, mevalonate pathway, archaea (M00849)
dTDP-L-Rha biosynthesis, Glc-1P => dTDP-L-Rha (M00793)
